One subsystem of P2_G9 (Mvgnu/glyclact), a genome-scale metabolic model of an organism or community that the file does not name: 23 reactions and 28 genes.
The model file names no subsystems; reactions are grouped by the subsystem or pathway that their identifiers have in BiGG, VMH, KEGG or MetaCyc, so a group may be only a fragment of its pathway.

1. Amidase, EC 3.5.1.11, 3.5.1.4
   H2O + 2 Phenylacetamide -> Ammonium + Phenylacetic acid  (cytosol)
   Genes: KEHDBFFF_01649

2. 3-deoxy-D-arabino-heptulosonate 7-phosphate synthetase, EC 2.5.1.54
   D-Erythrose 4-phosphate + H2O + Phosphoenolpyruvate -> 2-Dehydro-3-deoxy-D-arabino-heptonate 7-phosphate + Phosphate  (cytosol)
   Genes: KEHDBFFF_00447 or KEHDBFFF_02679 or KEHDBFFF_04362

3. 3-dehydroquinate synthase, EC 4.2.3.4
   2-Dehydro-3-deoxy-D-arabino-heptonate 7-phosphate -> 3-Dehydroquinate + Phosphate  (cytosol)
   Genes: KEHDBFFF_01548

4. 3-dehydroquinate dehydratase, irreversible, EC 4.2.1.10
   3-Dehydroquinate -> 3-Dehydroshikimate + H2O  (cytosol)
   Genes: KEHDBFFF_03725 or KEHDBFFF_03982 or KEHDBFFF_04372

5. Shikimate dehydrogenase, EC 1.1.1.25, 1.1.1.282
   3-Dehydroshikimate + H+ + Nicotinamide adenine dinucleotide phosphate - reduced <-> Nicotinamide adenine dinucleotide phosphate + Shikimate  (cytosol)
   Genes: KEHDBFFF_04742

6. Shikimate kinase, EC 2.7.1.71
   ATP + Shikimate -> ADP + H+ + Shikimate 5-phosphate  (cytosol)
   Genes: KEHDBFFF_00056 or KEHDBFFF_01547

7. 3-phosphoshikimate 1-carboxyvinyltransferase, EC 2.5.1.19
   Phosphoenolpyruvate + Shikimate 5-phosphate <-> 5-O-(1-Carboxyvinyl)-3-phosphoshikimate + Phosphate  (cytosol)
   Genes: KEHDBFFF_00633

8. Chorismate synthase, EC 4.2.3.5
   5-O-(1-Carboxyvinyl)-3-phosphoshikimate -> Chorismate + Phosphate  (cytosol)
   Genes: KEHDBFFF_02982

9. Anthranilate synthase, EC 4.1.3.27
   Chorismate + L-Glutamine -> Anthranilate + L-Glutamate + H+ + Pyruvate  (cytosol)
   Genes: KEHDBFFF_02738 and KEHDBFFF_02739

10. Anthranilate phosphoribosyltransferase, EC 2.4.2.18
   Anthranilate + 5-Phospho-alpha-D-ribose 1-diphosphate -> Diphosphate + N-(5-Phospho-D-ribosyl)anthranilate  (cytosol)
   Genes: KEHDBFFF_00523 or KEHDBFFF_02738

11. Phosphoribosylanthranilate isomerase (irreversible), EC 5.3.1.24
   N-(5-Phospho-D-ribosyl)anthranilate -> 1-(2-Carboxyphenylamino)-1-deoxy-D-ribulose 5-phosphate  (cytosol)
   Genes: KEHDBFFF_02737

12. Indole-3-glycerol-phosphate synthase, EC 4.1.1.48
   1-(2-Carboxyphenylamino)-1-deoxy-D-ribulose 5-phosphate + H+ -> C'-(3-Indolyl)-glycerol 3-phosphate + CO2 + H2O  (cytosol)
   Genes: KEHDBFFF_02737

13. Tryptophan synthase (indoleglycerol phosphate), EC 4.2.1.20
   C'-(3-Indolyl)-glycerol 3-phosphate + L-Serine -> Glyceraldehyde 3-phosphate + H2O + L-Tryptophan  (cytosol)
   Genes: KEHDBFFF_02735 and KEHDBFFF_02736

14. Tryptophan synthase (indoleglycerol phosphate), EC 4.1.2.8, 4.2.1.20
   C'-(3-Indolyl)-glycerol 3-phosphate -> Glyceraldehyde 3-phosphate + Indole  (cytosol)
   Genes: KEHDBFFF_02735 and KEHDBFFF_02736

15. Tryptophan synthase (indole), EC 4.2.1.122, 4.2.1.20
   Indole + L-Serine -> H2O + L-Tryptophan  (cytosol)
   Genes: KEHDBFFF_02735 and KEHDBFFF_02736

16. Phenylalanine transaminase, EC 2.6.1.1, 2.6.1.5, 2.6.1.57, 2.6.1.9
   2-Oxoglutarate + L-Phenylalanine <-> L-Glutamate + Phenylpyruvate  (cytosol)
   Genes: KEHDBFFF_00323 or KEHDBFFF_00653 or KEHDBFFF_04174 or KEHDBFFF_04484

17. Tyrosine transaminase, EC 2.6.1.1, 2.6.1.5, 2.6.1.57, 2.6.1.9
   2-Oxoglutarate + L-Tyrosine <-> 3-(4-Hydroxyphenyl)pyruvate + L-Glutamate  (cytosol)
   Genes: KEHDBFFF_00323 or KEHDBFFF_00653 or KEHDBFFF_04174 or KEHDBFFF_04484

18. Chorismate mutase, EC 5.4.99.5
   Chorismate -> Prephenate  (cytosol)
   Genes: KEHDBFFF_04363 or KEHDBFFF_04365

19. Prephenate dehydrogenase, EC 1.3.1.12
   Nicotinamide adenine dinucleotide + Prephenate -> 3-(4-Hydroxyphenyl)pyruvate + CO2 + Nicotinamide adenine dinucleotide - reduced  (cytosol)
   Genes: KEHDBFFF_04363

20. Prephenate dehydratase, EC 4.2.1.51, 4.2.1.91
   H+ + Prephenate -> CO2 + H2O + Phenylpyruvate  (cytosol)
   Genes: KEHDBFFF_04365

21. Indole 3 pyruvate decarboxylase, EC 4.1.1.43, 4.1.1.74
   H+ + Indolepyruvate <-> CO2 + Indole 3 acetaldehyde  (cytosol)
   Genes: KEHDBFFF_02961

22. Aldehyde dehydrogenase  indole 3 acetaldehyde  NADP, EC 1.2.1.5
   H2O + Indole 3 acetaldehyde + Nicotinamide adenine dinucleotide phosphate -> 2 H+ + Indole 3 acetate + Nicotinamide adenine dinucleotide phosphate - reduced  (cytosol)
   Genes: KEHDBFFF_01039

23. Phospho-L-tyrosine phosphatase (periplasmic)
   H2O + Phosphotyrosine -> Phosphate + L-Tyrosine  (periplasm)
   Genes: KEHDBFFF_04175

Subsystem: Tyrosine, Tryptophan, and Phenylalanine Metabolism